AGORA2 Escherichia coli P0305260 13: Biotin metabolism
Organism: Escherichia coli P0305260 13
17 reactions and 9 genes.

1. 8-amino-7-oxononanoate synthase, EC 2.3.1.47
   L-alanine + proton + Pimeloyl-CoA <=> 8-Amino-7-oxononanoate + Carbon dioxide + Coenzyme A  (cytosol)

2. adenosylmethionine-8-amino-7-oxononanoate transaminase, EC 2.6.1.62
   8-Amino-7-oxononanoate + S-Adenosyl-L-methionine <=> S-Adenosyl-4-methylthio-2-oxobutanoate + 7,8-Diaminononanoate  (cytosol)
   Genes: 1116087.3.857.peg

3. dethiobiotin synthase, EC 6.3.3.3
   ATP + Carbon dioxide + 7,8-Diaminononanoate => ADP + Dethiobiotin + 3 proton + hydrogenphosphate  (cytosol)
   Genes: 1116087.3.1705.peg or 1116087.3.861.peg

4. Biotin synthase, EC 2.8.1.6
   S-Adenosyl-L-methionine + Dethiobiotin + Sulfur => Biotin + 5-Deoxyadenosine + proton + L-methionine  (cytosol)
   Genes: 1116087.3.858.peg

5. Biotin sulfoxide reductase, EC 1.-.-.-
   d-biotin d-sulfoxide + proton + Nicotinamide adenine dinucleotide - reduced => Biotin + Water + Nicotinamide adenine dinucleotide  (cytosol)
   Genes: ECP030526013_RS18990

6. Biotin sulfoxide reductase, EC 1.-.-.-
   d-biotin d-sulfoxide + proton + Nicotinamide adenine dinucleotide phosphate - reduced => Biotin + Water + Nicotinamide adenine dinucleotide phosphate  (cytosol)
   Genes: ECP030526013_RS18990

7. biotin-carboxyl-carrier-protein:carbon-dioxide ligase (ADP-forming)
   Holocarboxylase (biotin covalent bound to Lys residue of apoC) + ATP + Bicarbonate => ADP + Carboxybiotin-carboxyl-carrier protein + proton + hydrogenphosphate  (cytosol)
   Genes: ECP030526013_RS17480 and ECP030526013_RS17485 and unknown gene and ECP030526013_RS24130

8. Malonyl-CoA methyltransferase BioC, EC 2.1.1.197
   S-Adenosyl-L-methionine + Malonyl-CoA => S-Adenosyl-L-homocysteine + Malonyl-CoA methyl ester  (cytosol)

9. Malonyl-CoA condensation catalyzed by FabH
   proton + Malonyl-[acyl-carrier protein] + Malonyl-CoA methyl ester => 3-ketoglutaryl-ACP methyl ester + Carbon dioxide + Coenzyme A  (cytosol)

10. 3-ketoacyl-ACP-reductase (FabG)
   3-ketoglutaryl-ACP methyl ester + proton + Nicotinamide adenine dinucleotide phosphate - reduced => 3-hydroxyglutaryl-ACP methyl ester + Nicotinamide adenine dinucleotide phosphate  (cytosol)

11. 3-hydroxyacyl-ACP-dehydratase (FabZ)
   3-hydroxyglutaryl-ACP methyl ester => Enoylglutaryl-ACP methyl ester + Water  (cytosol)

12. Enoyl-ACP-reductase (FabI)
   Enoylglutaryl-ACP methyl ester + proton + Nicotinamide adenine dinucleotide phosphate - reduced => Glutaryl-ACP methyl ester + Nicotinamide adenine dinucleotide phosphate  (cytosol)

13. Glutaryl-ACP condensation catalyzed by FabB or FabF
   Glutaryl-ACP methyl ester + proton + Malonyl-[acyl-carrier protein] => 3-ketopimeloyl-ACP methyl ester + acyl carrier protein + Carbon dioxide  (cytosol)

14. 3-ketoacyl-ACP-reductase (FabG)
   3-ketopimeloyl-ACP methyl ester + proton + Nicotinamide adenine dinucleotide phosphate - reduced => 3-hydroxypimeloyl-ACP methyl ester + Nicotinamide adenine dinucleotide phosphate  (cytosol)

15. 3-hydroxyacyl-ACP-dehydratase (FabZ)
   3-hydroxypimeloyl-ACP methyl ester => Enoylpimeloyl-ACP methyl ester + Water  (cytosol)

16. Enoyl-ACP-reductase (FabI)
   Enoylpimeloyl-ACP methyl ester + proton + Nicotinamide adenine dinucleotide phosphate - reduced => Nicotinamide adenine dinucleotide phosphate + Pimeloyl-ACP methyl ester  (cytosol)

17. Cleavage of ester from pimeloyl-ACP methyl ester (BioH), EC 3.1.1.85
   Water + Pimeloyl-ACP methyl ester => proton + methanol + Pimeloyl-ACP  (cytosol)
   Genes: 1116087.3.3623_4.peg

Genes: 1116087.3.857.peg, ECP030526013_RS18990, ECP030526013_RS17480, ECP030526013_RS17485, ECP030526013_RS24130, 1116087.3.858.peg, 1116087.3.1705.peg, 1116087.3.861.peg, 1116087.3.3623_4.peg